Shewanella_sp_NWS_MAG_00001_testmultiplegenomes (TheMEMOLab/SalmonMicrobialGenomeAtlas_SMGA): Pyrimidine synthesis
Organism: an organism or community that the file does not name
21 reactions and 10 genes.

1. Carbamoyl-Phosphate Synthase (Glutamine-Hydrolysing) (CBPS), EC 6.3.5.5
   2 ATP + L-glutamine + H2O + Bicarbonate => 2 ADP + Carbamoyl phosphate + L-glutamate + 2 H+ + phosphate  (cytosol)
   Genes: Shewanella_sp._NWS_MAG_00001__testmultiplegenomes.RAST.CDS.1109 and Shewanella_sp._NWS_MAG_00001__testmultiplegenomes.RAST.CDS.1110

2. aspartate carbamoyltransferase (ASPCT), EC 2.1.3.2
   L-aspartate + Carbamoyl phosphate => N-Carbamoyl-L-aspartate + H+ + phosphate  (cytosol)
   Genes: Shewanella_sp._NWS_MAG_00001__testmultiplegenomes.RAST.CDS.1381 or Shewanella_sp._NWS_MAG_00001__testmultiplegenomes.RAST.CDS.1380

3. Dihydroorotase (DHORTS), EC 3.5.2.3
   (S)-dihydroorotate + H2O <=> N-Carbamoyl-L-aspartate + H+  (cytosol)
   Genes: Shewanella_sp._NWS_MAG_00001__testmultiplegenomes.RAST.CDS.2299

4. CTP Synthase (Glutamine) (CTPS2), EC 6.3.4.2
   ATP + L-glutamine + H2O + UTP => ADP + CTP + L-glutamate + 2 H+ + phosphate  (cytosol)
   Genes: Shewanella_sp._NWS_MAG_00001__testmultiplegenomes.RAST.CDS.945

5. dihydoorotic acid dehydrogenase (quinone8) (DHORD2)
   (S)-dihydroorotate + Ubiquinone-8 => Orotate + Ubiquinol-8  (cytosol)
   Genes: Shewanella_sp._NWS_MAG_00001__testmultiplegenomes.RAST.CDS.1260

6. Orotidine-5-phosphate pyrophosphate phosphoribosyltransferase (OROTPT)
   Orotate + 5-Phospho-alpha-D-ribose 1-diphosphate => Orotidine 5-phosphate + Diphosphate  (cytosol)
   Genes: Shewanella_sp._NWS_MAG_00001__testmultiplegenomes.RAST.CDS.110 or Shewanella_sp._NWS_MAG_00001__testmultiplegenomes.RAST.CDS.343

7. dihydroorotic acid (menaquinone-8) (DHORD5)
   (S)-dihydroorotate + Menaquinone 8 => Menaquinol 8 + Orotate  (cytosol)
   Genes: Shewanella_sp._NWS_MAG_00001__testmultiplegenomes.RAST.CDS.1260

8. Uridine Kinase (ATP:Uridine) (URIK1), EC 2.7.1.213, 2.7.1.48
   ATP + Uridine => ADP + H+ + UMP  (cytosol)
   Genes: Shewanella_sp._NWS_MAG_00001__testmultiplegenomes.RAST.CDS.1998

9. cytidine kinase (dCTP:Cytidine) (URIK10)
   Cytidine + dCTP => CMP + dCDP + H+  (cytosol)
   Genes: Shewanella_sp._NWS_MAG_00001__testmultiplegenomes.RAST.CDS.1998

10. cytidine kinase (dUTP:Cytidine) (URIK11)
   Cytidine + dUTP => CMP + dUDP + H+  (cytosol)
   Genes: Shewanella_sp._NWS_MAG_00001__testmultiplegenomes.RAST.CDS.1998

11. cytidine kinase (dATP:Cytidine) (URIK12)
   Cytidine + dATP => CMP + dADP + H+  (cytosol)
   Genes: Shewanella_sp._NWS_MAG_00001__testmultiplegenomes.RAST.CDS.1998

12. cytidine kinase (dGTP:Cytidine) (URIK13)
   Cytidine + dGTP => CMP + dGDP + H+  (cytosol)
   Genes: Shewanella_sp._NWS_MAG_00001__testmultiplegenomes.RAST.CDS.1998

13. cytidine kinase (dTTP:Cytidine) (URIK14)
   Cytidine + dTTP => CMP + dTDP + H+  (cytosol)
   Genes: Shewanella_sp._NWS_MAG_00001__testmultiplegenomes.RAST.CDS.1998

14. uridine kinase (GTP:Uridine) (URIK2), EC 2.7.1.48
   GTP + Uridine => GDP + H+ + UMP  (cytosol)
   Genes: Shewanella_sp._NWS_MAG_00001__testmultiplegenomes.RAST.CDS.1998

15. uridine kinase (ITP:Uridine) (URIK3), EC 2.7.1.48
   ITP(3-) + Uridine => H+ + IDP(3-) + UMP  (cytosol)
   Genes: Shewanella_sp._NWS_MAG_00001__testmultiplegenomes.RAST.CDS.1998

16. uridine kinase (UTP:Uridine) (URIK4)
   Uridine + UTP => H+ + UDP + UMP  (cytosol)
   Genes: Shewanella_sp._NWS_MAG_00001__testmultiplegenomes.RAST.CDS.1998

17. uridine kinase (dCTP:Uridine) (URIK5)
   dCTP + Uridine => dCDP + H+ + UMP  (cytosol)
   Genes: Shewanella_sp._NWS_MAG_00001__testmultiplegenomes.RAST.CDS.1998

18. uridine kinase (dUTP:Uridine) (URIK6)
   dUTP + Uridine => dUDP + H+ + UMP  (cytosol)
   Genes: Shewanella_sp._NWS_MAG_00001__testmultiplegenomes.RAST.CDS.1998

19. uridine kinase (dATP:Uridine) (URIK7)
   dATP + Uridine => dADP + H+ + UMP  (cytosol)
   Genes: Shewanella_sp._NWS_MAG_00001__testmultiplegenomes.RAST.CDS.1998

20. uridine kinase (dGTP:Uridine) (URIK8)
   dGTP + Uridine => dGDP + H+ + UMP  (cytosol)
   Genes: Shewanella_sp._NWS_MAG_00001__testmultiplegenomes.RAST.CDS.1998

21. uridine kinase (dTTP:Uridine) (URIK9)
   dTTP + Uridine => dTDP + H+ + UMP  (cytosol)
   Genes: Shewanella_sp._NWS_MAG_00001__testmultiplegenomes.RAST.CDS.1998

Genes: Shewanella_sp._NWS_MAG_00001__testmultiplegenomes.RAST.CDS.1381, Shewanella_sp._NWS_MAG_00001__testmultiplegenomes.RAST.CDS.1380, Shewanella_sp._NWS_MAG_00001__testmultiplegenomes.RAST.CDS.1109, Shewanella_sp._NWS_MAG_00001__testmultiplegenomes.RAST.CDS.1110, Shewanella_sp._NWS_MAG_00001__testmultiplegenomes.RAST.CDS.945, Shewanella_sp._NWS_MAG_00001__testmultiplegenomes.RAST.CDS.1260, Shewanella_sp._NWS_MAG_00001__testmultiplegenomes.RAST.CDS.2299, Shewanella_sp._NWS_MAG_00001__testmultiplegenomes.RAST.CDS.110, Shewanella_sp._NWS_MAG_00001__testmultiplegenomes.RAST.CDS.343, Shewanella_sp._NWS_MAG_00001__testmultiplegenomes.RAST.CDS.1998